A KEGG organism pathway
Organism: Escherichia coli O18:K1 PMV-1 (ExPEC) (Prokaryotes > Bacteria > Enterobacteria > Escherichia)
Genes are placed on KEGG's reference pathway by orthology. The organism may not use every step.

Reactions
L-Leucine <=> 4-Methyl-2-oxopentanoate. L-Leucine + 2-Oxoglutarate <=> 4-Methyl-2-oxopentanoate + L-Glutamate (R01090, EC 2.6.1.42). Catalysed by branched-chain amino acid aminotransferase: ilvE (ECOPMV1_04106).
Enzyme N6-(dihydrolipoyl)lysine => Enzyme N6-(lipoyl)lysine. Enzyme N6-(dihydrolipoyl)lysine + NAD+ <=> Enzyme N6-(lipoyl)lysine + NADH + H+ (R07618, EC 1.8.1.4). Catalysed by dihydrolipoyl dehydrogenase: lpdA_1 (ECOPMV1_00122), lpd (ECOPMV1_04499).
(R)-Methylmalonyl-CoA <=> Succinyl-CoA (R00833, EC 5.4.99.2). Catalysed by methylmalonyl-CoA mutase: scpA (ECOPMV1_03189).
2-Methylbut-2-enoyl-CoA => (2S,3S)-3-Hydroxy-2-methylbutanoyl-CoA. (2S,3S)-3-Hydroxy-2-methylbutanoyl-CoA <=> 2-Methylbut-2-enoyl-CoA + H2O (R04204, EC 4.2.1.17). Catalysed by 3-hydroxyacyl-CoA dehydrogenase / enoyl-CoA hydratase / 3-hydroxybutyryl-CoA epimerase: fadJ (ECOPMV1_02499); 3-hydroxyacyl-CoA dehydrogenase / enoyl-CoA hydratase / 3-hydroxybutyryl-CoA epimerase / enoyl-CoA isomerase: fadB (ECOPMV1_04204).
(2S,3S)-3-Hydroxy-2-methylbutanoyl-CoA <=> 2-Methylacetoacetyl-CoA. (2S,3S)-3-Hydroxy-2-methylbutanoyl-CoA + NAD+ <=> 2-Methylacetoacetyl-CoA + NADH + H+ (R04203, EC 1.1.1.35). Catalysed by 3-hydroxyacyl-CoA dehydrogenase / enoyl-CoA hydratase / 3-hydroxybutyryl-CoA epimerase: fadJ; 3-hydroxyacyl-CoA dehydrogenase / enoyl-CoA hydratase / 3-hydroxybutyryl-CoA epimerase / enoyl-CoA isomerase: fadB.
2-Methylacetoacetyl-CoA => Propanoyl-CoA + Acetyl-CoA. Propanoyl-CoA + Acetyl-CoA <=> CoA + 2-Methylacetoacetyl-CoA (R00927, EC 2.3.1.16). Catalysed by acetyl-CoA acyltransferase: fadI (ECOPMV1_02500), fadA (ECOPMV1_04203).
Acetyl-CoA <=> Acetoacetyl-CoA. 2 Acetyl-CoA <=> CoA + Acetoacetyl-CoA (R00238, EC 2.3.1.16, 2.3.1.9). Catalysed by acetyl-CoA C-acetyltransferase: thlA_1 (ECOPMV1_02386), thlA_2 (ECOPMV1_03134); acetyl-CoA acyltransferase: fadI, fadA.
2-Methylprop-2-enoyl-CoA => (S)-3-Hydroxyisobutyryl-CoA. 2-Methylprop-2-enoyl-CoA + H2O <=> (S)-3-Hydroxyisobutyryl-CoA (R04224, EC 4.2.1.17). Catalysed by 3-hydroxyacyl-CoA dehydrogenase / enoyl-CoA hydratase / 3-hydroxybutyryl-CoA epimerase: fadJ; 3-hydroxyacyl-CoA dehydrogenase / enoyl-CoA hydratase / 3-hydroxybutyryl-CoA epimerase / enoyl-CoA isomerase: fadB.
3-Methylcrotonyl-CoA <=> 3-Hydroxyisovaleryl-CoA. 3-Hydroxyisovaleryl-CoA <=> 3-Methylcrotonyl-CoA + H2O (R04137, EC 4.2.1.17). Catalysed by 3-hydroxyacyl-CoA dehydrogenase / enoyl-CoA hydratase / 3-hydroxybutyryl-CoA epimerase: fadJ; 3-hydroxyacyl-CoA dehydrogenase / enoyl-CoA hydratase / 3-hydroxybutyryl-CoA epimerase / enoyl-CoA isomerase: fadB.
L-Valine <=> 3-Methyl-2-oxobutanoic acid. L-Valine + 2-Oxoglutarate <=> 3-Methyl-2-oxobutanoic acid + L-Glutamate (R01214, EC 2.6.1.42). Catalysed by branched-chain amino acid aminotransferase: ilvE.
L-Isoleucine <=> (S)-3-Methyl-2-oxopentanoic acid. L-Isoleucine + 2-Oxoglutarate <=> (S)-3-Methyl-2-oxopentanoic acid + L-Glutamate (R02199, EC 2.6.1.42). Catalysed by branched-chain amino acid aminotransferase: ilvE.
L-3-Aminoisobutanoate <=> (S)-Methylmalonate semialdehyde. L-3-Aminoisobutanoate + 2-Oxoglutarate <=> (S)-Methylmalonate semialdehyde + L-Glutamate (R04188, EC 2.6.1.22). Catalysed by 4-aminobutyrate aminotransferase / (S)-3-amino-2-methylpropionate transaminase / 5-aminovalerate transaminase: gabT (ECOPMV1_02914).

This pathway is Valine, leucine and isoleucine degradation - Escherichia coli O18:K1 PMV-1 (ExPEC).
KEGG pathway ecoi00280
Class: Metabolism > Amino acid metabolism
